Bile acid metabolism in Escherichia coli 201600 1
Subsystem of AGORA2 Escherichia coli 201600 1, a genome-scale metabolic model of Escherichia coli 201600 1, version 2.01. It holds 6 reactions and 2 genes.

reaction | equation | compartment | EC | gene rule | PMID
7-alpha-hydroxysteroid dehydrogenase | Cholate + NAD+ <-> 3alpha,12alpha-Dihydroxy-7-oxo-5beta-cholanate + H+ + NADH | cytosol | - | - | -
7-alpha hydroxysteroid dehydrogenase, NAD+ dependent, cholate specific, periplasmatic | Cholate [periplasm] + NAD+ [cytosol] <-> 3alpha,12alpha-Dihydroxy-7-oxo-5beta-cholanate [periplasm] + H+ [cytosol] + NADH [cytosol] | several | - | - | -
7-alpha hydroxysteroid dehydrogenase, NAD+ dependent, chenodeoxycholate specific, periplasmatic | chenodeoxycholate [periplasm] + NAD+ [cytosol] <-> 7-Dehydrochenodeoxycholate [periplasm] + H+ [cytosol] + NADH [cytosol] | several | - | - | -
Glycodeoxycholate hydrolysis by bile salt hydrolase (EC 3.5.1.24), periplasmatic | Glycodeoxycholic Acid + H2O -> deoxycholic acid + Glycine + H+ | periplasm | - | - | -
rxn03289 | 3alpha,7alpha,12alpha,24-Tetrahydroxy-5beta-cholestanoyl-CoA + NAD+ <-> 3alpha,7alpha,12alpha-trihydroxy-24-oxo-5beta-cholestan-26-oyl-CoA(4-) + H+ + NADH | cytosol | - | EC2016001_RS23930 or EC2016001_RS15760 | -
Taurodeoxycholate hydrolysis by bile salt hydrolase (EC 3.5.1.24), periplasmatic | H2O + Taurodeoxycholic acid -> deoxycholic acid + Taurine | periplasm | - | - | -